One subsystem of AGORA2 Campylobacter jejuni subsp jejuni 81116, a genome-scale metabolic model of Campylobacter jejuni subsp jejuni 81116, version 2.01: 8 reactions and 9 genes.

reaction | equation | compartment | EC | gene rule | PMID
Ferrochelatase, Cytosol | Fe2+ + Protoporphyrin => 2 H+ + Protoheme | cytosol | - | C8J_RS02450 | -
glutamate-1-semialdehyde aminotransferase | L-Glutamate 1-semialdehyde <=> 5-Amino-4-oxopentanoate | cytosol | 5.4.3.8 | C8J_RS04140 | -
Porphobilinogen Synthase | 2 5-Amino-4-oxopentanoate => 2 H2O + H+ + Porphobilinogen | cytosol | 4.2.1.24 | C8J_RS04855 | -
Hydroxymethylbilane Synthase | H2O + 4 Porphobilinogen => Hydroxymethylbilane + 4 Ammonium | cytosol | 2.5.1.61, 4.3.1.8 | C8J_RS02645 | -
Uroporphyrinogen-Iii Synthase | Hydroxymethylbilane => H2O + Uroporphyrinogen III | cytosol | 4.2.1.75 | (C8J_RS05300 or WP_002856298.1) or WP_002866694.1 | -
Uroporphyrinogen Decarboxylase (Uroporphyrinogen Iii) | 4 H+ + Uroporphyrinogen III => 4 CO2 + Coproporphyrinogen III | cytosol | 4.1.1.37 | C8J_RS06130 | -
Coproporphyrinogen Oxidase (O2 Required) | Coproporphyrinogen III + 2 H+ + O2 => 2 CO2 + 2 H2O + Protoporphyrinogen IX | cytosol | 1.3.3.3 | C8J_RS02825 | -
uroporphyrinogen decarboxylase (uroporphyrinogen I) | UroporphyrinogenI + 4 H+ => 4 CO2 + Coproporphyrinogen I | cytosol | 4.1.1.37 | C8J_RS06130 | -

Genes: C8J_RS02825, C8J_RS02450, C8J_RS04140, C8J_RS02645, C8J_RS04855, C8J_RS05300, WP_002856298.1, WP_002866694.1, C8J_RS06130

Subsystem: Heme synthesis